Other glycan degradation - Bifidobacterium bifidum BGN4
KEGG pathway bbf00511
Organism: Bifidobacterium bifidum BGN4 (Prokaryotes > Bacteria > Actinomycetota > Bifidobacterium)
The steps and any description are KEGG's general ones. This genome's genes are matched to them by orthology.
Class: Metabolism > Glycan biosynthesis and metabolism

Genes:
nedA (BBB_1791): sialidase [K01186; EC 3.2.1.18]
nedA (BBB_1792): sialidase [K01186; EC 3.2.1.18]
lacZ (BBB_0145): beta-galactosidase [K01190; EC 3.2.1.23]
lacZ (BBB_0459): beta-galactosidase [K01190; EC 3.2.1.23]
lacZ (BBB_1439): beta-galactosidase [K01190; EC 3.2.1.23]
BBB_1341: alpha-L-fucosidase [K01206; EC 3.2.1.51]
hex20 (BBB_0943): beta-N-acetylhexosaminidase [K12373; EC 3.2.1.52]
hexa (BBB_1414): beta-hexosaminidase A [K12373; EC 3.2.1.52]
BBB_1512: beta-hexosaminidase alpha chain [K12373; EC 3.2.1.52]
BBB_0176: alpha-L-fucosidase [K15923; EC 3.2.1.51]
